E_rectale_ATCC33656 (cumbof/muODE): phenylacetate degradation I (aerobic)
Organism: an organism or community that the file does not name
42 reactions and 3 genes.

- CoA + 3-Oxoadipyl-CoA -> Acetyl-CoA + Succinyl-CoA in the cytosol. Succinyl-CoA:acetyl-CoA C-acyltransferase (EC 2.3.1.16, 2.3.1.9), encoded by NC_012781_1_636.
- NAD + (S)-3-Hydroxybutyryl-CoA <-> H+ + NADH + Acetoacetyl-CoA in the cytosol. (S)-3-Hydroxybutanoyl-CoA:NAD+ oxidoreductase (EC 1.1.1.35), encoded by NC_012781_1_637.
- 3-Hydroxypropanoyl-CoA <-> H2O + Acrylyl-CoA in the cytosol. 3-Hydroxypropionyl-CoA hydro-lyase (EC 4.2.1.116), encoded by NC_012781_1_876.
- 3-Hydroxyisovaleryl-CoA <-> H2O + H+ + Dimethylacryloyl-CoA in the cytosol. 3-Hydroxyisopentyl-CoA hydro-lyase (EC 4.2.1.17), encoded by NC_012781_1_876.
- (S)-3-Hydroxydodecanoyl-CoA <-> H2O + (2E)-Dodecenoyl-CoA in the cytosol. (S)-3-Hydroxydodecanoyl-CoA hydro-lyase (EC 4.2.1.74), encoded by NC_012781_1_876.
- 2-methyl-3-hydroxy-butyryl-CoA <-> H2O + Tiglyl-CoA in the cytosol. (2S,3S)-3-Hydroxy-2-methylbutanoyl-CoA hydro-liase (EC 4.2.1.150), encoded by NC_012781_1_876.
- H2O + H+ + Tiglyl-CoA <-> 3-Hydroxy-2-methyl-butyryl-CoA in the cytosol. Enoyl-CoA-hydratase-1 (EC 4.2.1.17), encoded by NC_012781_1_876.
- H2O + Methacrylyl-CoA <-> (S)-3-Hydroxyisobutyryl-CoA in the cytosol. (S)-3-Hydroxyisobutyryl-CoA hydro-lyase (EC 4.2.1.150), encoded by NC_012781_1_876.
- NAD + (S)-3-Hydroxyhexadecanoyl-CoA <-> H+ + NADH + 3-Oxopalmitoyl-CoA in the cytosol. (S)-3-Hydroxyhexadecanoyl-CoA:NAD+ oxidoreductase (EC 1.1.1.35), encoded by NC_012781_1_637.
- (S)-3-Hydroxyhexadecanoyl-CoA <-> H2O + (2E)-Hexadecenoyl-CoA in the cytosol. (S)-3-Hydroxyhexadecanoyl-CoA hydro-lyase (EC 4.2.1.74), encoded by NC_012781_1_876.
- NAD + (S)-3-Hydroxydodecanoyl-CoA <-> H+ + NADH + 3-Oxododecanoyl-CoA in the cytosol. (S)-3-Hydroxydodecanoyl-CoA:NAD+ oxidoreductase (EC 1.1.1.35), encoded by NC_012781_1_637.
- NAD + (S)-Hydroxydecanoyl-CoA <-> H+ + NADH + 3-Oxodecanoyl-CoA in the cytosol. (S)-Hydroxydecanoyl-CoA:NAD+ oxidoreductase (EC 1.1.1.35), encoded by NC_012781_1_637.
- (S)-Hydroxydecanoyl-CoA <-> H2O + (2E)-Decenoyl-CoA in the cytosol. (S)-Hydroxydecanoyl-CoA hydro-lyase (EC 4.2.1.74), encoded by NC_012781_1_876.
- NAD + (S)-Hydroxyoctanoyl-CoA <-> H+ + NADH + 3-Oxooctanoyl-CoA in the cytosol. (S)-Hydroxyoctanoyl-CoA:NAD+ oxidoreductase (EC 1.1.1.35), encoded by NC_012781_1_637.
- (S)-Hydroxyoctanoyl-CoA <-> H2O + (2E)-Octenoyl-CoA in the cytosol. (S)-Hydroxyoctanoyl-CoA hydro-lyase (EC 4.2.1.74), encoded by NC_012781_1_876.
- NAD + (S)-Hydroxyhexanoyl-CoA <-> H+ + NADH + 3-Oxohexanoyl-CoA in the cytosol. (S)-Hydroxyhexanoyl-CoA:NAD+ oxidoreductase (EC 1.1.1.35), encoded by NC_012781_1_637.
- (S)-Hydroxyhexanoyl-CoA <-> H2O + (2E)-Hexenoyl-CoA in the cytosol. (S)-Hydroxyhexanoyl-CoA hydro-lyase (EC 4.2.1.74), encoded by NC_012781_1_876.
- NAD + 3alpha,7alpha,24-Trihydroxy-5beta-cholestanoyl-CoA <-> H+ + NADH + 3alpha,7alpha-Dihydroxy-5beta-24-oxocholestanoyl-CoA in the cytosol. 3alpha,7alpha,24-trihydroxy-5beta-cholestanoyl-CoA:NAD+ oxidoreductase (EC 1.1.1.35), encoded by NC_012781_1_637.
- NAD + 3alpha,7alpha,12alpha,24-Tetrahydroxy-5beta-cholestanoyl-CoA <-> H+ + NADH + 3alpha,7alpha,12alpha-Trihydroxy-5beta-24-oxocholestanoyl-CoA in the cytosol. 3alpha,7alpha,12alpha,24-tetrahydroxy-5beta-cholestanoyl-CoA:NAD+ oxidoreductase (EC 1.1.1.35), encoded by NC_012781_1_637.
- NAD + (24R,25R)-3alpha,7alpha,12alpha,24-Tetrahydroxy-5beta-cholestan-26- oyl-CoA <-> H+ + NADH + 3alpha,7alpha,12alpha-Trihydroxy-5beta-24-oxocholestanoyl-CoA in the cytosol. 3alpha,7alpha,12alpha,24-tetrahydroxy-5beta-cholestanoyl-CoA:NAD+ oxidoreductase (EC 1.1.1.35), encoded by NC_012781_1_637.
- NAD + (Hydroxymethylphenyl)succinyl-CoA <-> H+ + NADH + Benzoylsuccinyl-CoA in the cytosol. (3S)-3-Hydroxyacyl-CoA:NAD+ oxidoreductase (EC 1.1.1.35), encoded by NC_012781_1_637.
- H2O + cis-2-Methyl-5-isopropylhexa-2,5-dienoyl-CoA <-> 3-Hydroxy-2,6-dimethyl-5-methylene-heptanoyl-CoA in the cytosol. cis-2-Methyl-5-isopropylhexa-2,5-dienoyl-CoA hydro-lyase (EC 4.2.1.17), encoded by NC_012781_1_876.
- H2O + trans-2-Methyl-5-isopropylhexa-2,5-dienoyl-CoA <-> 3-Hydroxy-2,6-dimethyl-5-methylene-heptanoyl-CoA in the cytosol. trans-2-Methyl-5-isopropylhexa-2,5-dienoyl-CoA hydro-lyase (EC 4.2.1.17), encoded by NC_012781_1_876.
- H+ + NADH + 3-Oxoadipyl-CoA -> NAD + (3S)-3-Hydroxyadipyl-CoA in the cytosol. (S)-3-hydroxyacyl-CoA:NAD+ oxidoreductase (EC 1.1.1.35), encoded by NC_012781_1_637.
- H2O + 5-Carboxy-2-pentenoyl-CoA <-> H+ + (3S)-3-Hydroxyadipyl-CoA in the cytosol. (3S)-3-hydroxyacyl-CoA hydro-lyase (EC 4.2.1.17), encoded by NC_012781_1_876.
- NAD + (S)-3-Hydroxyacyl-CoA <-> H+ + NADH + 3-Oxoacyl-CoA in the cytosol. (3S)-3-Hydroxyacyl-CoA:NAD+ oxidoreductase (EC 1.1.1.35), encoded by NC_012781_1_637.
- (S)-3-Hydroxyacyl-CoA <-> H2O + trans-2-Enoyl-CoA in the cytosol. (3S)-3-Hydroxyacyl-CoA hydro-lyase (EC 4.2.1.74), encoded by NC_012781_1_876.
- (R)-3-Hydroxyacyl-CoA <-> H2O + cis-2,3-Dehydroacyl-CoA in the cytosol. (3R)-3-Hydroxyacyl-CoA hydro-lyase (EC 4.2.1.17), encoded by NC_012781_1_876.
- H+ + NADH + 3-Oxotetradecanoyl-CoA -> NAD + (S)-3-Hydroxytetradecanoyl-CoA in the cytosol. (S)-3-Hydroxytetradecanoyl-CoA:NAD+ oxidoreductase (EC 1.1.1.35), encoded by NC_012781_1_637.
- (S)-3-Hydroxytetradecanoyl-CoA <-> H2O + (2E)-Tetradecenoyl-CoA in the cytosol. (S)-3-Hydroxytetradecanoyl-CoA hydro-lyase (EC 4.2.1.74), encoded by NC_012781_1_876.
- 3-Hydroxy-OPC8-CoA <-> H2O + trans-2-Enoyl-OPC8-CoA in the cytosol. rxn07679 (EC 4.2.1.74), encoded by NC_012781_1_876.
- NAD + 3-Hydroxy-OPC8-CoA <-> H+ + NADH + 3-Oxo-OPC8-CoA in the cytosol. rxn07680 (EC 1.1.1.35), encoded by NC_012781_1_637.
- 3-Hydroxy-OPC6-CoA <-> H2O + trans-2-Enoyl-OPC6-CoA in the cytosol. rxn07683 (EC 4.2.1.74), encoded by NC_012781_1_876.
- NAD + 3-Hydroxy-OPC6-CoA <-> H+ + NADH + 3-Oxo-OPC6-CoA in the cytosol. rxn07684 (EC 1.1.1.35), encoded by NC_012781_1_637.
- 3-Hydroxy-OPC4-CoA <-> H2O + trans-2-Enoyl-OPC4-CoA in the cytosol. rxn07687 (EC 4.2.1.74), encoded by NC_012781_1_876.
- NAD + 3-Hydroxy-OPC4-CoA <-> H+ + NADH + 3-Oxo-OPC4-CoA in the cytosol. rxn07688 (EC 1.1.1.35), encoded by NC_012781_1_637.
- H2O + (2E)-5-Methylhexa-2,4-dienoyl-CoA <-> 3-Hydroxy-5-methylhex-4-enoyl-CoA in the cytosol. 3-hydroxy-5-methylhex-4-enoyl-CoA hydro-lyase (EC 4.2.1.17), encoded by NC_012781_1_876.
- NAD + 3-Hydroxy-5-methylhex-4-enoyl-CoA <-> H+ + NADH + 5-Methyl-3-oxo-4-hexenoyl-CoA in the cytosol. 3-hydroxy-5-methylhex-4-enoyl-CoA:NAD+ oxidoreductase (EC 1.1.1.35), encoded by NC_012781_1_637.
- (S)-3-Hydroxyoctadecanoyl-CoA <-> H2O + (2E)-Octadecenoyl-CoA in the cytosol. 3-hydroxyacyl-CoA dehydratase (3-hydroxyoctadecanoyl-CoA) (EC 4.2.1.17), encoded by NC_012781_1_876.
- NAD + (S)-3-Hydroxyoctadecanoyl-CoA -> H+ + NADH + 3-Oxostearoyl-CoA in the cytosol. 3-hydroxyacyl-CoA dehydrogenase (3-oxooctadecanoyl-CoA) (EC 1.1.1.35), encoded by NC_012781_1_637.
- H2O + H+ + Methacrylyl-CoA <-> 3-Hydroxyisobutyryl-CoA in the cytosol. Enoyl-CoA hydratase (EC 4.2.1.17), encoded by NC_012781_1_876.
- NAD + (2R)-3-hydroxy-2-methylpropanoate <-> H+ + NADH + (2S)-2-methyl-3-oxopropanoate in the cytosol. 3-Hydroxy-2-methylpropanoate:NAD+ oxidoreductase (EC 1.1.1.35), encoded by NC_012781_1_637.

Genes: NC_012781_1_636, NC_012781_1_637, NC_012781_1_876